One subsystem of AGORA2 Bradyrhizobium japonicum USDA 124, a genome-scale metabolic model of Bradyrhizobium japonicum USDA 124, version 2.01: 6 reactions and 9 genes.

1. 8-amino-7-oxononanoate synthase, EC 2.3.1.47
   L-alanine + proton + Pimeloyl-CoA <=> 8-Amino-7-oxononanoate + Carbon dioxide + Coenzyme A  (cytosol)
   MetaNetX MNXR733

2. adenosylmethionine-8-amino-7-oxononanoate transaminase, EC 2.6.1.62
   8-Amino-7-oxononanoate + S-Adenosyl-L-methionine <=> S-Adenosyl-4-methylthio-2-oxobutanoate + 7,8-Diaminononanoate  (cytosol)
   Genes: 1038862.3.3840.peg or 1038862.3.4652.peg or 1038862.3.7151.peg or 1038862.3.7897.peg or 1038862.3.8518.peg
   MetaNetX MNXR700

3. Biotin sulfoxide reductase, EC 1.-.-.-
   d-biotin d-sulfoxide + proton + Nicotinamide adenine dinucleotide - reduced => Biotin + Water + Nicotinamide adenine dinucleotide  (cytosol)
   Genes: B370_RS0109370
   MetaNetX MNXR26767

4. Biotin sulfoxide reductase, EC 1.-.-.-
   d-biotin d-sulfoxide + proton + Nicotinamide adenine dinucleotide phosphate - reduced => Biotin + Water + Nicotinamide adenine dinucleotide phosphate  (cytosol)
   Genes: B370_RS0109370
   MetaNetX MNXR26768

5. biotin-carboxyl-carrier-protein:carbon-dioxide ligase (ADP-forming)
   Holocarboxylase (biotin covalent bound to Lys residue of apoC) + ATP + Bicarbonate => ADP + Carboxybiotin-carboxyl-carrier protein + proton + hydrogenphosphate  (cytosol)
   Genes: B370_RS0132035 and unknown genes and B370_RS0132040

6. Biotin synthase, EC 2.8.1.6
   S-Adenosyl-L-methionine + Dethiobiotin + Sulfur => Biotin + 5-Deoxyadenosine + proton + L-methionine  (cytosol)
   Genes: 1038862.3.7900.peg
   MetaNetX MNXR81823

Genes: 1038862.3.3840.peg, 1038862.3.4652.peg, 1038862.3.7151.peg, 1038862.3.7897.peg, 1038862.3.8518.peg, B370_RS0109370, B370_RS0132035, B370_RS0132040, 1038862.3.7900.peg

Subsystem: Biotin metabolism